Fatty acid metabolism - Dyadobacter chenhuakuii
KEGG pathway dyc01212
Organism: Dyadobacter chenhuakuii (Prokaryotes > Bacteria > Bacteroidota > Dyadobacter)
Genes are placed on KEGG's reference pathway by orthology. The organism may not use every step.
Class: Pathway map

Fatty acid biosynthesis, elongation (module M00083, complete in this genome):
1) Acetyl-[acyl-carrier protein] + Malonyl-[acyl-carrier protein] => Acetoacetyl-[acp]. Acetyl-[acyl-carrier protein] + Malonyl-[acyl-carrier protein] <=> Acetoacetyl-[acp] + CO2 + Acyl-carrier protein (R04355, EC 2.3.1.179, 2.3.1.41). Catalysed by 3-oxoacyl-[acyl-carrier-protein] synthase I: NFI80_09295, NFI80_09310, NFI80_09335, NFI80_25125; 3-oxoacyl-[acyl-carrier-protein] synthase II: fabF (NFI80_17915), fabF (NFI80_23185).
2) Acetoacetyl-[acp] => (3R)-3-Hydroxybutanoyl-[acyl-carrier protein]. (3R)-3-Hydroxybutanoyl-[acyl-carrier protein] + NADP+ <=> Acetoacetyl-[acp] + NADPH + H+ (R04533, EC 1.1.1.100). Catalysed by 3-oxoacyl-[acyl-carrier protein] reductase: NFI80_00810, fabG (NFI80_09340), NFI80_14380, NFI80_22070, fabG (NFI80_24475).
3) (3R)-3-Hydroxybutanoyl-[acyl-carrier protein] => But-2-enoyl-[acyl-carrier protein]. (3R)-3-Hydroxybutanoyl-[acyl-carrier protein] <=> But-2-enoyl-[acyl-carrier protein] + H2O (R04428, EC 4.2.1.59). Catalysed by UDP-3-O-[3-hydroxymyristoyl] N-acetylglucosamine deacetylase / 3-hydroxyacyl-[acyl-carrier-protein] dehydratase: NFI80_22415.
4) But-2-enoyl-[acyl-carrier protein] => Butyryl-[acp]. Butyryl-[acp] + NAD+ <=> But-2-enoyl-[acyl-carrier protein] + NADH + H+ (R04429, EC 1.3.1.9). Catalysed by enoyl-[acyl-carrier protein] reductase I: NFI80_19215. Alternatively: Butyryl-[acp] + NADP+ <=> But-2-enoyl-[acyl-carrier protein] + NADPH + H+ (R04430, EC 1.3.1.10). Catalysed by enoyl-[acyl-carrier protein] reductase I: NFI80_19215.
5) Butyryl-[acp] + Malonyl-[acyl-carrier protein] => 3-Oxohexanoyl-[acp]. Butyryl-[acp] + Malonyl-[acyl-carrier protein] <=> 3-Oxohexanoyl-[acp] + CO2 + Acyl-carrier protein (R04952, EC 2.3.1.179, 2.3.1.41). Catalysed by 3-oxoacyl-[acyl-carrier-protein] synthase I: NFI80_09295, NFI80_09310, NFI80_09335, NFI80_25125; 3-oxoacyl-[acyl-carrier-protein] synthase II: fabF.
6) 3-Oxohexanoyl-[acp] => (3R)-3-Hydroxyhexanoyl-[acyl-carrier protein]. (3R)-3-Hydroxyhexanoyl-[acyl-carrier protein] + NADP+ <=> 3-Oxohexanoyl-[acp] + NADPH + H+ (R04953, EC 1.1.1.100). Catalysed by 3-oxoacyl-[acyl-carrier protein] reductase: NFI80_00810, fabG, NFI80_14380, NFI80_22070.
7) (3R)-3-Hydroxyhexanoyl-[acyl-carrier protein] => trans-Hex-2-enoyl-[acp]. (3R)-3-Hydroxyhexanoyl-[acyl-carrier protein] <=> trans-Hex-2-enoyl-[acp] + H2O (R04954, EC 4.2.1.59). Catalysed by UDP-3-O-[3-hydroxymyristoyl] N-acetylglucosamine deacetylase / 3-hydroxyacyl-[acyl-carrier-protein] dehydratase: NFI80_22415.
8) trans-Hex-2-enoyl-[acp] => Hexanoyl-[acp]. Hexanoyl-[acp] + NAD+ <=> trans-Hex-2-enoyl-[acp] + NADH + H+ (R04955, EC 1.3.1.9). Catalysed by enoyl-[acyl-carrier protein] reductase I: NFI80_19215. Alternatively: Hexanoyl-[acp] + NADP+ <=> trans-Hex-2-enoyl-[acp] + NADPH + H+ (R04956, EC 1.3.1.10). Catalysed by enoyl-[acyl-carrier protein] reductase I: NFI80_19215.
9) Hexanoyl-[acp] + Malonyl-[acyl-carrier protein] => 3-Oxooctanoyl-[acp]. Hexanoyl-[acp] + Malonyl-[acyl-carrier protein] <=> 3-Oxooctanoyl-[acp] + CO2 + Acyl-carrier protein (R04957, EC 2.3.1.179, 2.3.1.41). Catalysed by 3-oxoacyl-[acyl-carrier-protein] synthase I: NFI80_09295, NFI80_09310, NFI80_09335, NFI80_25125; 3-oxoacyl-[acyl-carrier-protein] synthase II: fabF.
10) 3-Oxooctanoyl-[acp] => (3R)-3-Hydroxyoctanoyl-[acyl-carrier protein]. (3R)-3-Hydroxyoctanoyl-[acyl-carrier protein] + NADP+ <=> 3-Oxooctanoyl-[acp] + NADPH + H+ (R04536, EC 1.1.1.100). Catalysed by 3-oxoacyl-[acyl-carrier protein] reductase: NFI80_00810, fabG, NFI80_14380, NFI80_22070.
11) (3R)-3-Hydroxyoctanoyl-[acyl-carrier protein] => trans-Oct-2-enoyl-[acp]. (3R)-3-Hydroxyoctanoyl-[acyl-carrier protein] <=> trans-Oct-2-enoyl-[acp] + H2O (R04537, EC 4.2.1.59). Catalysed by UDP-3-O-[3-hydroxymyristoyl] N-acetylglucosamine deacetylase / 3-hydroxyacyl-[acyl-carrier-protein] dehydratase: NFI80_22415.
12) trans-Oct-2-enoyl-[acp] => Octanoyl-[acp]. Octanoyl-[acp] + NAD+ <=> trans-Oct-2-enoyl-[acp] + NADH + H+ (R04958, EC 1.3.1.9). Catalysed by enoyl-[acyl-carrier protein] reductase I: NFI80_19215. Alternatively: Octanoyl-[acp] + NADP+ <=> trans-Oct-2-enoyl-[acp] + NADPH + H+ (R04959, EC 1.3.1.10). Catalysed by enoyl-[acyl-carrier protein] reductase I: NFI80_19215.
13) Octanoyl-[acp] + Malonyl-[acyl-carrier protein] => 3-Oxodecanoyl-[acp]. Octanoyl-[acp] + Malonyl-[acyl-carrier protein] <=> 3-Oxodecanoyl-[acp] + CO2 + Acyl-carrier protein (R04960, EC 2.3.1.179, 2.3.1.41). Catalysed by 3-oxoacyl-[acyl-carrier-protein] synthase I: NFI80_09295, NFI80_09310, NFI80_09335, NFI80_25125; 3-oxoacyl-[acyl-carrier-protein] synthase II: fabF.
14) 3-Oxodecanoyl-[acp] => (3R)-3-Hydroxydecanoyl-[acyl-carrier protein]. (3R)-3-Hydroxydecanoyl-[acyl-carrier protein] + NADP+ <=> 3-Oxodecanoyl-[acp] + NADPH (R04534, EC 1.1.1.100). Catalysed by 3-oxoacyl-[acyl-carrier protein] reductase: NFI80_00810, fabG, NFI80_14380, NFI80_22070.
15) (3R)-3-Hydroxydecanoyl-[acyl-carrier protein] => trans-Dec-2-enoyl-[acp]. (3R)-3-Hydroxydecanoyl-[acyl-carrier protein] <=> trans-Dec-2-enoyl-[acp] + H2O (R04535, EC 4.2.1.59). Catalysed by UDP-3-O-[3-hydroxymyristoyl] N-acetylglucosamine deacetylase / 3-hydroxyacyl-[acyl-carrier-protein] dehydratase: NFI80_22415.
16) trans-Dec-2-enoyl-[acp] => Decanoyl-[acp]. Decanoyl-[acp] + NAD+ <=> trans-Dec-2-enoyl-[acp] + NADH + H+ (R04961, EC 1.3.1.9). Catalysed by enoyl-[acyl-carrier protein] reductase I: NFI80_19215. Alternatively: Decanoyl-[acp] + NADP+ <=> trans-Dec-2-enoyl-[acp] + NADPH + H+ (R04962, EC 1.3.1.10). Catalysed by enoyl-[acyl-carrier protein] reductase I: NFI80_19215.
17) Decanoyl-[acp] + Malonyl-[acyl-carrier protein] => 3-Oxododecanoyl-[acp]. Decanoyl-[acp] + Malonyl-[acyl-carrier protein] <=> 3-Oxododecanoyl-[acp] + CO2 + Acyl-carrier protein (R04963, EC 2.3.1.179, 2.3.1.41). Catalysed by 3-oxoacyl-[acyl-carrier-protein] synthase I: NFI80_09295, NFI80_09310, NFI80_09335, NFI80_25125; 3-oxoacyl-[acyl-carrier-protein] synthase II: fabF.
18) 3-Oxododecanoyl-[acp] => (3R)-3-Hydroxydodecanoyl-[acyl-carrier protein]. (3R)-3-Hydroxydodecanoyl-[acyl-carrier protein] + NADP+ <=> 3-Oxododecanoyl-[acp] + NADPH + H+ (R04964, EC 1.1.1.100). Catalysed by 3-oxoacyl-[acyl-carrier protein] reductase: NFI80_00810, fabG, NFI80_14380, NFI80_22070.
19) (3R)-3-Hydroxydodecanoyl-[acyl-carrier protein] => trans-Dodec-2-enoyl-[acp]. (3R)-3-Hydroxydodecanoyl-[acyl-carrier protein] <=> trans-Dodec-2-enoyl-[acp] + H2O (R04965, EC 4.2.1.59). Catalysed by UDP-3-O-[3-hydroxymyristoyl] N-acetylglucosamine deacetylase / 3-hydroxyacyl-[acyl-carrier-protein] dehydratase: NFI80_22415.
20) trans-Dodec-2-enoyl-[acp] => Dodecanoyl-[acyl-carrier protein]. Dodecanoyl-[acyl-carrier protein] + NAD+ <=> trans-Dodec-2-enoyl-[acp] + NADH + H+ (R04724, EC 1.3.1.9). Catalysed by enoyl-[acyl-carrier protein] reductase I: NFI80_19215. Alternatively: Dodecanoyl-[acyl-carrier protein] + NADP+ <=> trans-Dodec-2-enoyl-[acp] + NADPH + H+ (R04725, EC 1.3.1.10). Catalysed by enoyl-[acyl-carrier protein] reductase I: NFI80_19215.
21) Dodecanoyl-[acyl-carrier protein] + Malonyl-[acyl-carrier protein] => 3-Oxotetradecanoyl-[acp]. Dodecanoyl-[acyl-carrier protein] + Malonyl-[acyl-carrier protein] <=> 3-Oxotetradecanoyl-[acp] + CO2 + Acyl-carrier protein (R04726, EC 2.3.1.179, 2.3.1.41). Catalysed by 3-oxoacyl-[acyl-carrier-protein] synthase I: NFI80_09295, NFI80_09310, NFI80_09335, NFI80_25125; 3-oxoacyl-[acyl-carrier-protein] synthase II: fabF.
22) 3-Oxotetradecanoyl-[acp] => (3R)-3-Hydroxytetradecanoyl-[acyl-carrier protein]. (3R)-3-Hydroxytetradecanoyl-[acyl-carrier protein] + NADP+ <=> 3-Oxotetradecanoyl-[acp] + NADPH + H+ (R04566, EC 1.1.1.100). Catalysed by 3-oxoacyl-[acyl-carrier protein] reductase: NFI80_00810, fabG, NFI80_14380, NFI80_22070.
23) (3R)-3-Hydroxytetradecanoyl-[acyl-carrier protein] => trans-Tetradec-2-enoyl-[acp]. (3R)-3-Hydroxytetradecanoyl-[acyl-carrier protein] <=> trans-Tetradec-2-enoyl-[acp] + H2O (R04568, EC 4.2.1.59). Catalysed by UDP-3-O-[3-hydroxymyristoyl] N-acetylglucosamine deacetylase / 3-hydroxyacyl-[acyl-carrier-protein] dehydratase: NFI80_22415.
24) trans-Tetradec-2-enoyl-[acp] => Tetradecanoyl-[acp]. Tetradecanoyl-[acp] + NAD+ <=> trans-Tetradec-2-enoyl-[acp] + NADH + H+ (R04966, EC 1.3.1.9). Catalysed by enoyl-[acyl-carrier protein] reductase I: NFI80_19215. Alternatively: Tetradecanoyl-[acp] + NADP+ <=> trans-Tetradec-2-enoyl-[acp] + NADPH + H+ (R04967, EC 1.3.1.10). Catalysed by enoyl-[acyl-carrier protein] reductase I: NFI80_19215.
25) Tetradecanoyl-[acp] + Malonyl-[acyl-carrier protein] => 3-Oxohexadecanoyl-[acp]. Tetradecanoyl-[acp] + Malonyl-[acyl-carrier protein] <=> 3-Oxohexadecanoyl-[acp] + CO2 + Acyl-carrier protein (R04968, EC 2.3.1.179, 2.3.1.41). Catalysed by 3-oxoacyl-[acyl-carrier-protein] synthase I: NFI80_09295, NFI80_09310, NFI80_09335, NFI80_25125; 3-oxoacyl-[acyl-carrier-protein] synthase II: fabF.
26) 3-Oxohexadecanoyl-[acp] => (3R)-3-Hydroxypalmitoyl-[acyl-carrier protein]. (3R)-3-Hydroxypalmitoyl-[acyl-carrier protein] + NADP+ <=> 3-Oxohexadecanoyl-[acp] + NADPH + H+ (R04543, EC 1.1.1.100). Catalysed by 3-oxoacyl-[acyl-carrier protein] reductase: NFI80_00810, fabG, NFI80_14380, NFI80_22070.
27) (3R)-3-Hydroxypalmitoyl-[acyl-carrier protein] => trans-Hexadec-2-enoyl-[acp]. (3R)-3-Hydroxypalmitoyl-[acyl-carrier protein] <=> trans-Hexadec-2-enoyl-[acp] + H2O (R04544, EC 4.2.1.59). Catalysed by UDP-3-O-[3-hydroxymyristoyl] N-acetylglucosamine deacetylase / 3-hydroxyacyl-[acyl-carrier-protein] dehydratase: NFI80_22415.
28) trans-Hexadec-2-enoyl-[acp] => Hexadecanoyl-[acp]. Hexadecanoyl-[acp] + NAD+ <=> trans-Hexadec-2-enoyl-[acp] + NADH + H+ (R04969, EC 1.3.1.9). Catalysed by enoyl-[acyl-carrier protein] reductase I: NFI80_19215. Alternatively: Hexadecanoyl-[acp] + NADP+ <=> trans-Hexadec-2-enoyl-[acp] + NADPH + H+ (R04970, EC 1.3.1.10). Catalysed by enoyl-[acyl-carrier protein] reductase I: NFI80_19215.

Fatty acid biosynthesis, initiation (module M00082, complete in this genome):
1) Acetyl-CoA => Malonyl-CoA. ATP + Acetyl-CoA + HCO3- <=> ADP + Orthophosphate + Malonyl-CoA (R00742, EC 6.4.1.2). Catalysed by acetyl-CoA carboxylase, biotin carboxylase subunit: accC (NFI80_16725); acetyl-CoA carboxylase carboxyl transferase subunit alpha: NFI80_10885; acetyl-CoA carboxylase carboxyl transferase subunit beta: accD (NFI80_19895); acetyl-CoA carboxylase biotin carboxyl carrier protein: accB (NFI80_16720).
2) Malonyl-CoA => Malonyl-[acyl-carrier protein]. Malonyl-CoA + Acyl-carrier protein <=> CoA + Malonyl-[acyl-carrier protein] (R01626, EC 2.3.1.39). Catalysed by [acyl-carrier-protein] S-malonyltransferase: fabD (NFI80_17675).
3) From the substrate of step 1: Acetyl-CoA => Acetyl-[acyl-carrier protein]. Reaction R01624. No gene is listed for this step.
4) Acetyl-[acyl-carrier protein] + Malonyl-[acyl-carrier protein] => Acetoacetyl-[acp]. Reaction R04355 (NFI80_09295, NFI80_09310, NFI80_09335, NFI80_25125, fabF), as in step 1 of module M00083.
  Alternative to steps 3-4: Acetyl-CoA + Malonyl-[acyl-carrier protein] => Acetoacetyl-[acp]. Acetyl-CoA + Malonyl-[acyl-carrier protein] <=> Acetoacetyl-[acp] + CoA + CO2 (R10707, EC 2.3.1.180). Catalysed by 3-oxoacyl-[acyl-carrier-protein] synthase III: NFI80_11950, NFI80_16710, NFI80_17760, NFI80_25095.

Further reactions:
  (S)-3-Hydroxyhexadecanoyl-CoA <=> 3-Oxopalmitoyl-CoA. (S)-3-Hydroxyhexadecanoyl-CoA + NAD+ <=> 3-Oxopalmitoyl-CoA + NADH + H+ (R04737, EC 1.1.1.35). Catalysed by 3-hydroxyacyl-CoA dehydrogenase: NFI80_19300.
  3-Oxopalmitoyl-CoA <=> Tetradecanoyl-CoA + Acetyl-CoA. Tetradecanoyl-CoA + Acetyl-CoA <=> CoA + 3-Oxopalmitoyl-CoA (R03991, EC 2.3.1.16). Catalysed by acetyl-CoA acyltransferase: NFI80_19415.
  (S)-3-Hydroxytetradecanoyl-CoA <=> 3-Oxotetradecanoyl-CoA. (S)-3-Hydroxytetradecanoyl-CoA + NAD+ <=> 3-Oxotetradecanoyl-CoA + NADH (R04739, EC 1.1.1.35). Catalysed by 3-hydroxyacyl-CoA dehydrogenase: NFI80_19300.
  3-Oxotetradecanoyl-CoA <=> Lauroyl-CoA + Acetyl-CoA. Lauroyl-CoA + Acetyl-CoA <=> CoA + 3-Oxotetradecanoyl-CoA (R03858, EC 2.3.1.16). Catalysed by acetyl-CoA acyltransferase: NFI80_19415.
  (S)-3-Hydroxydodecanoyl-CoA <=> 3-Oxododecanoyl-CoA. (S)-3-Hydroxydodecanoyl-CoA + NAD+ <=> 3-Oxododecanoyl-CoA + NADH + H+ (R04741, EC 1.1.1.35). Catalysed by 3-hydroxyacyl-CoA dehydrogenase: NFI80_19300.
  3-Oxododecanoyl-CoA <=> Decanoyl-CoA + Acetyl-CoA. Decanoyl-CoA + Acetyl-CoA <=> CoA + 3-Oxododecanoyl-CoA (R04742, EC 2.3.1.16). Catalysed by acetyl-CoA acyltransferase: NFI80_19415.
  (S)-Hydroxydecanoyl-CoA <=> 3-Oxodecanoyl-CoA. (S)-Hydroxydecanoyl-CoA + NAD+ <=> 3-Oxodecanoyl-CoA + NADH + H+ (R04743, EC 1.1.1.35). Catalysed by 3-hydroxyacyl-CoA dehydrogenase: NFI80_19300.
  3-Oxodecanoyl-CoA <=> Octanoyl-CoA + Acetyl-CoA. Octanoyl-CoA + Acetyl-CoA <=> CoA + 3-Oxodecanoyl-CoA (R03778, EC 2.3.1.16). Catalysed by acetyl-CoA acyltransferase: NFI80_19415.
  (S)-3-Hydroxyoctanoyl-CoA <=> 3-Oxooctanoyl-CoA. (S)-3-Hydroxyoctanoyl-CoA + NAD+ <=> 3-Oxooctanoyl-CoA + NADH + H+ (R04745, EC 1.1.1.35). Catalysed by 3-hydroxyacyl-CoA dehydrogenase: NFI80_19300.
  3-Oxooctanoyl-CoA <=> Hexanoyl-CoA + Acetyl-CoA. Hexanoyl-CoA + Acetyl-CoA <=> CoA + 3-Oxooctanoyl-CoA (R04747, EC 2.3.1.16). Catalysed by acetyl-CoA acyltransferase: NFI80_19415.
  Hexanoyl-CoA => trans-Hex-2-enoyl-CoA. Hexanoyl-CoA + FAD <=> trans-Hex-2-enoyl-CoA + FADH2 (R04751, EC 1.3.8.1). Catalysed by butyryl-CoA dehydrogenase: NFI80_22470.
  (S)-Hydroxyhexanoyl-CoA <=> 3-Oxohexanoyl-CoA. (S)-Hydroxyhexanoyl-CoA + NAD+ <=> 3-Oxohexanoyl-CoA + NADH + H+ (R04748, EC 1.1.1.35). Catalysed by 3-hydroxyacyl-CoA dehydrogenase: NFI80_19300.
  3-Oxohexanoyl-CoA <=> Butanoyl-CoA + Acetyl-CoA. Acetyl-CoA + Butanoyl-CoA <=> CoA + 3-Oxohexanoyl-CoA (R01177, EC 2.3.1.16, 2.3.1.9). Catalysed by acetyl-CoA C-acetyltransferase: NFI80_03265; acetyl-CoA acyltransferase: NFI80_19415.
  Butanoyl-CoA <=> Crotonoyl-CoA. Butanoyl-CoA + FAD <=> FADH2 + Crotonoyl-CoA (R01175, EC 1.3.8.1). Catalysed by butyryl-CoA dehydrogenase: NFI80_22470.
  (S)-3-Hydroxybutanoyl-CoA <=> Acetoacetyl-CoA. (S)-3-Hydroxybutanoyl-CoA + NAD+ <=> Acetoacetyl-CoA + NADH + H+ (R01975, EC 1.1.1.35). Catalysed by 3-hydroxyacyl-CoA dehydrogenase: NFI80_19300.
  Acetoacetyl-CoA <=> Acetyl-CoA. 2 Acetyl-CoA <=> CoA + Acetoacetyl-CoA (R00238, EC 2.3.1.16, 2.3.1.9). Catalysed by acetyl-CoA C-acetyltransferase: NFI80_03265; acetyl-CoA acyltransferase: NFI80_19415.
  Hexadecanoic acid => Palmitoyl-CoA. ATP + Hexadecanoic acid + CoA <=> AMP + Palmitoyl-CoA + Diphosphate (R01280, EC 6.2.1.3). Catalysed by long-chain-fatty-acid---CoA ligase: NFI80_21285.
  Hexadecanoyl-[acp] => 3-Oxostearoyl-[acp]. Hexadecanoyl-[acp] + Malonyl-[acyl-carrier protein] <=> 3-Oxostearoyl-[acp] + Acyl-carrier protein + CO2 (R07762, EC 2.3.1.179, 2.3.1.41). Catalysed by 3-oxoacyl-[acyl-carrier-protein] synthase I: NFI80_09295, NFI80_09310, NFI80_09335, NFI80_25125; 3-oxoacyl-[acyl-carrier-protein] synthase II: fabF.
  3-Oxostearoyl-[acp] => (3R)-3-Hydroxyoctadecanoyl-[acyl-carrier protein]. 3-Oxostearoyl-[acp] + NADPH + H+ <=> (3R)-3-Hydroxyoctadecanoyl-[acyl-carrier protein] + NADP+ (R07763, EC 1.1.1.100). Catalysed by 3-oxoacyl-[acyl-carrier protein] reductase: NFI80_00810, fabG, NFI80_14380, NFI80_22070.
  (2E)-Octadecenoyl-[acp] => Octadecanoyl-[acyl-carrier protein]. (2E)-Octadecenoyl-[acp] + NADH + H+ <=> Octadecanoyl-[acyl-carrier protein] + NAD+ (R07765, EC 1.3.1.9). Catalysed by enoyl-[acyl-carrier protein] reductase I: NFI80_19215.
  Links Octadecanoyl-[acyl-carrier protein] and Oleoyl-[acyl-carrier protein]. Octadecanoyl-[acyl-carrier protein] + 2 Reduced ferredoxin + Oxygen + 2 H+ <=> Oleoyl-[acyl-carrier protein] + 2 Oxidized ferredoxin + 2 H2O (R03370, EC 1.14.19.2). Catalysed by acyl-[acyl-carrier protein] desaturase: NFI80_10665.
  Links Stearoyl-CoA and Oleoyl-CoA. Stearoyl-CoA + 2 Ferrocytochrome b5 + Oxygen + 2 H+ <=> Oleoyl-CoA + 2 Ferricytochrome b5 + 2 H2O (R02222, EC 1.14.19.1). Catalysed by stearoyl-CoA desaturase (Delta-9 desaturase): NFI80_05335.

Modules complete in this genome:
  beta-Oxidation, acyl-CoA synthesis (M00086)
  Fatty acid biosynthesis, initiation (M00082)
  Fatty acid biosynthesis, elongation (M00083)
